SRR22360836_bin.2 (ParkinsonLab/Chicken_microbiome): limonene degradation IV (anaerobic)
Organism: an organism or community that the file does not name
23 reactions and 1 gene.

reaction | equation | compartment | EC | gene rule | PMID
rxn00196_c0: 2,5-dioxopentanoate:NADP+ 5-oxidoreductase | H2O + NADP + 2,5-Dioxopentanoate <-> 2 H+ + NADPH + 2-Oxoglutarate | cytosol | 1.2.1.3, 1.1.1.70 | k141_1997_1525_221 | -
rxn00506_c0: Acetaldehyde:NAD+ oxidoreductase | H2O + NAD + Acetaldehyde -> 2 H+ + NADH + Acetate | cytosol | 1.2.1.3, 1.1.1.70 | k141_1997_1525_221 | -
rxn00653_c0: 3-aminopropanal:NAD+ oxidoreductase | 2 H+ + NADH + beta-Alanine <-> H2O + NAD + 3-Aminopropanal | cytosol | 1.2.1.3, 1.1.1.70 | k141_1997_1525_221 | -
rxn01286_c0: D-Glyceraldehyde:NAD+ oxidoreductase | H2O + NAD + D-Glyceraldehyde -> 2 H+ + NADH + Glycerate | cytosol | 1.2.1.3, 1.1.1.70 | k141_1997_1525_221 | -
rxn01459_c0: 4-Aminobutyraldehyde:NAD+ oxidoreductase | H2O + NADP + 4-Aminobutanal -> 2 H+ + NADPH + GABA | cytosol | 1.2.1.3, 1.1.1.70 | k141_1997_1525_221 | -
rxn01851_c0: 4-aminobutanal:NAD+ 1-oxidoreductase | H2O + NAD + 4-Aminobutanal -> 2 H+ + NADH + GABA | cytosol | 1.2.1.3, 1.1.1.70 | k141_1997_1525_221 | -
rxn01937_c0: Indole-3-acetaldehyde:NAD+ oxidoreductase | H2O + NAD + Indoleacetaldehyde <-> 2 H+ + NADH + Indoleacetate | cytosol | 1.2.1.3, 1.1.1.70 | k141_1997_1525_221 | -
rxn02106_c0: 2-Propyn-1-al:NAD+ oxidoreductase | H2O + NAD + 2-Propyn-1-al <-> 2 H+ + NADH + Propynoate | cytosol | 1.2.1.3, 1.1.1.70 | k141_1997_1525_221 | -
rxn02122_c0: D-Glucuronolactone:NAD+ oxidoreductase | 2 H2O + NAD + Glucurone -> 3 H+ + NADH + D-Glucarate | cytosol | 1.2.1.3, 1.1.1.70 | k141_1997_1525_221 | -
rxn02350_c0: 4-Trimethylammoniobutanal:NAD+ 1-oxidoreductase | H2O + NAD + 4-Trimethylammoniobutanal <-> 2 H+ + NADH + gamma-butyrobetaine | cytosol | 1.2.1.3, 1.1.1.70 | k141_1997_1525_221 | -
rxn02364_c0: 3,4-Dihydroxyphenylacetaldehyde:NAD+ oxidoreductase | H2O + NAD + Protocatechuatealdehyde <-> 2 H+ + NADH + Homoprotocatechuate | cytosol | 1.2.1.3, 1.1.1.70 | k141_1997_1525_221 | -
rxn02729_c0: (S)-Methylmalonate semialdehyde:NAD+ oxidoreductase | H2O + NAD + 3-Oxo-2-methylpropanoate <-> 2 H+ + NADH + Methylmalonate | cytosol | 1.2.1.3, 1.1.1.70 | k141_1997_1525_221 | -
rxn02853_c0: Imidazole acetaldehyde:NAD+ oxidoreductase | H2O + NAD + Imidazole acetaldehyde <-> 2 H+ + NADH + 4-Imidazoleacetate | cytosol | 1.2.1.3, 1.1.1.70 | k141_1997_1525_221 | -
rxn03106_c0: 3alpha,7alpha-Dihydroxy-5beta-cholestan-26-al:NAD+ oxidoreductase | H2O + NAD + 3alpha,7alpha-Dihydroxy-5beta-cholestan-26-al <-> 2 H+ + NADH + 3alpha,7alpha-Dihydroxy-5beta-cholestanate | cytosol | 1.2.1.3, 1.1.1.70 | k141_1997_1525_221 | -
rxn03335_c0: 3,4-Dihydroxymandelaldehyde:NAD+ oxidoreductase | H2O + NAD + 3,4-Dihydroxymandelaldehyde <-> 2 H+ + NADH + Dihydroxymandelic acid | cytosol | 1.2.1.3, 1.1.1.70 | k141_1997_1525_221 | -
rxn03343_c0: 3-Methoxy-4-hydroxyphenylglycolaldehyde:NAD+ oxidoreductase | H2O + NAD + 3-Methoxy-4-hydroxyphenylglycolaldehyde <-> 2 H+ + NADH + Vanillylmandelic acid | cytosol | 1.2.1.3, 1.1.1.70 | k141_1997_1525_221 | -
rxn03354_c0: 5-Hydroxyindoleacetaldehyde:NAD+ oxidoreductase | H2O + NAD + 5-Hydroxyindoleacetaldehyde <-> 2 H+ + NADH + 5-Hydroxyindoleacetate | cytosol | 1.2.1.3, 1.1.1.70 | k141_1997_1525_221 | -
rxn03423_c0: N4-Acetylaminobutanal:NAD+ oxidoreductase | H2O + NAD + N4-Acetylaminobutanal <-> 2 H+ + NADH + 4-Acetamidobutanoate | cytosol | 1.2.1.3, 1.1.1.70 | k141_1997_1525_221 | -
rxn03598_c0: Chloroacetaldehyde:NAD+ oxidoreductase | H2O + NAD + 2-Chloroethanal <-> 2 H+ + NADH + Chloroacetic acid | cytosol | 1.2.1.3, 1.1.1.70 | k141_1997_1525_221 | -
rxn04234_c0: Aldehyde:NAD+ oxidoreductase | H2O + NAD + Perillaldehyde <-> 2 H+ + NADH + Perillic acid | cytosol | 1.2.1.3, 1.1.1.70 | k141_1997_1525_221 | -
rxn09975_c0: 1-octanal dehydrogenase (NAD+) | H2O + NAD + octanal <-> 2 H+ + NADH + octanoate | cytosol | 1.2.1.3, 1.1.1.70 | k141_1997_1525_221 | -
rxn19124_c0: fatty aldehyde dehydrogenase | H2O + NAD + 1-Octanal <-> 2 H+ + NADH + octanoate | cytosol | 1.2.1.3, 1.1.1.70 | k141_1997_1525_221 | -
rxn33160_c0: 3-Butyn-1-al:NAD+ oxidoreductase | H2O + NAD + 3-Butyn-1-al <-> 2 H+ + NADH + 3-Butynoate | cytosol | 1.2.1.3, 1.1.1.70 | k141_1997_1525_221 | -